1196169.3 (emmamglass/PATHGENN): Fructose and mannose metabolism
Organism: Listeria monocytogenes serotype 1/2a str. 10-0933
17 reactions and 65 genes.
The model file names no subsystems; reactions are grouped by the subsystem or pathway that their identifiers have in BiGG, VMH, KEGG or MetaCyc, so a group may be only a fragment of its pathway.
Gene identifiers with a prefix, such as lmo:lmo2848, appear to be sequence matches in KEGG and can belong to other species.

reaction | equation | compartment | EC | gene rule | PMID
rxn15338_c: L-Rhamnose ketol-isomerase | alpha-L-Rhamnose <-> L-Rhamnulose | cytosol | 5.3.1.14 | lmo:lmo2848 | -
rxn02161_c: ATP:L-rhamnulose 1-phosphotransferase | ATP + L-Rhamnulose <-> ADP + H+ + L-Rhamnulose 1-phosphate | cytosol | 2.7.1.5 | lmoq:LM6179_0269 | -
rxn01621_c: L-Rhamnulose-1-phosphate lactaldehyde-lyase | L-Rhamnulose 1-phosphate <-> Glycerone-phosphate + L-Lactaldehyde | cytosol | 4.1.2.19 | lmn:LM5578_0011 | -
rxn31851_c: L-Fuculose-1-Phosphate Lactaldehyde-Lyase | L-Fuculose1-phosphate <-> Glycerone-phosphate + L-Lactaldehyde | cytosol | 4.1.2.17 | lmn:LM5578_2296 | -
rxn38459_c: D-Fructose 1-phosphate D-glyceraldehyde-3-phosphate-lyase | D-fructose-1-phosphate <-> D-Glyceraldehyde + Glycerone-phosphate | cytosol | 4.1.2.13 | lmo:lmo2134 or lmo:lmo2133 or lmn:LM5578_0394 | -
rxn15351_c: Protein-N(pai)-phosphohistidine:sugar N(pai)-phosphotransferase | beta-D-Mannose + Protein N-pros-phosphohistidine <-> D-mannose-6-phosphate + Protein histidine | cytosol | 2.7.1.69 | lmn:LM5578_2998 or brb:EH207_09350 or lje:BUE77_05605 or lmo:lmo0098 or lmo:lmo0781 or lmn:LM5578_2199 or bcir:C2I06_15495 or lmo:lmo0096 or lmo:lmo0782 or bcl:ABC4073 or lmn:LM5578_3001 or lmo:lmo0023 or lmo:lmo0097 or stea:C0679_01790 or lzh:D1B17_12095 or lmo:lmo0784 | -
rxn32684_c: D-mannose-6-phosphate aldose-ketose-isomerase | D-mannose-6-phosphate <-> 6-O-phosphonato-beta-D-fructofuranose | cytosol | 5.3.1.8 | lmt:LMRG_01264 or obt:OPIT5_14900 | -
rxn32658_c: ATP:D-fructose 6-phosphotransferase | ATP + D-Fructose <-> ADP + H+ + 6-O-phosphonato-beta-D-fructofuranose | cytosol | 2.7.1.1, 2.7.1.4 | lmt:LMRG_02784 | -
rxn32754_c: D-Mannose 6-phosphate 1,6-phosphomutase | D-Mannose1-phosphate <-> D-mannose-6-phosphate | cytosol | 5.4.2.8 | lmf:LMOf2365_1901 or lmos:LMOSLCC7179_0842 | -
rxn06348_c: Protein-N(pai)-phosphohistidine:sugar N(pai)-phosphotransferase | D-Fructose + Protein N-pros-phosphohistidine <-> D-fructose-1-phosphate + Protein histidine | cytosol | 2.7.1.69 | lmo:lmo0399 or lmo:lmo0358 or gwc:GWCH70_3394 or lmoe:BN418_0730 or lmn:LM5578_0432 or lmn:LM5578_2338 or lmt:LMRG_01963 or lmo:lmo2136 or lmo:lmo0400 or lmn:LM5578_2340 or lmo:lmo0427 or lmn:LM5578_0461 or lmn:LM5578_0392 or lmn:LM5578_0459 or lmt:LMRG_01508 or tit:Thit_2024 | -
rxn30019_c: Fructose-1-Phosphate Kinase | ATP + D-fructose-1-phosphate <-> D-fructose-1,6-bisphosphate + ADP + H+ | cytosol | 2.7.1.56 | lmoe:BN418_2761 or lmo:lmo2095 | -
rxn06983_c: Protein-N(pai)-phosphohistidine:sugar N(pai)-phosphotransferase | Sorbitol + Protein N-pros-phosphohistidine <-> D-mannitol-1-phosphate + Protein histidine | cytosol | 2.7.1.69 | lmo:lmo0544 or lmo:lmo0542 or lmo:lmo0543 | -
rxn06224_c: Protein-N(pai)-phosphohistidine:sugar N(pai)-phosphotransferase | D-Mannitol + Protein N-pros-phosphohistidine <-> 1-O-phosphonato-D-mannitol + Protein histidine | cytosol | 2.7.1.69 | dat:HRM2_08670 or lmo:lmo2797 or lmo:lmo2799 | -
rxn08113_c: D-Allose-6-Phosphate Aldose-Ketose-Isomerase | D-Allose 6-phosphate <-> Allulose 6-phosphate | cytosol | 5.3.1.- | lmo:lmo2662 or lmo:lmo0345 or lmo:lmo0498 or lmoz:LM1816_02397 or lmn:LM5578_0816 | -
rxn15088_c: beta-D-Fructan fructohydrolase | Levan + H2O <-> D-Fructose | cytosol | 3.2.1.80 | cpat:CLPA_c07400 or lmal:LM596_10215 or lca:LSEI_0564 or lpi:LBPG_02559 | -
rxn00634_c: D-Glucitol:NAD+ 2-oxidoreductase | NAD + Sorbitol <-> NADH + H+ + D-Fructose | cytosol | 1.1.1.124, 1.1.1.138, 1.1.1.14 | lmt:LMRG_02209 or lmo:lmo0506 or lmo:lmo2663 | -
rxn33633_c: Mannose-1-Phosphate Guanylyltransferase | GTP + D-Mannose1-phosphate -> GDP-mannose + PPi | cytosol | 2.7.7.13 | ful:C4N20_04100 | -

Genes: lmn:LM5578_0011, lmo:lmo2848, lmn:LM5578_2998, brb:EH207_09350, lje:BUE77_05605, lmo:lmo0098, lmo:lmo0781, lmn:LM5578_2199, bcir:C2I06_15495, lmo:lmo0096, lmo:lmo0782, bcl:ABC4073, lmn:LM5578_3001, lmo:lmo0023, lmo:lmo0097, stea:C0679_01790, lzh:D1B17_12095, lmo:lmo0784, lmo:lmo0399, lmo:lmo0358, gwc:GWCH70_3394, lmoe:BN418_0730, lmn:LM5578_0432, lmn:LM5578_2338, lmt:LMRG_01963, lmo:lmo2136, lmo:lmo0400, lmn:LM5578_2340, lmo:lmo0427, lmn:LM5578_0461, lmn:LM5578_0392, lmn:LM5578_0459, lmt:LMRG_01508, tit:Thit_2024, lmoe:BN418_2761, lmo:lmo2095, lmo:lmo2662, lmo:lmo0345, lmo:lmo0498, lmoz:LM1816_02397, lmn:LM5578_0816, lmn:LM5578_2296, lmo:lmo0544, lmo:lmo0542, lmo:lmo0543, cpat:CLPA_c07400, lmal:LM596_10215, lca:LSEI_0564, lpi:LBPG_02559, lmo:lmo2134, lmo:lmo2133, lmn:LM5578_0394, dat:HRM2_08670, lmo:lmo2797, lmo:lmo2799, lmt:LMRG_02209, lmo:lmo0506, lmo:lmo2663, lmt:LMRG_01264, obt:OPIT5_14900, lmf:LMOf2365_1901, lmos:LMOSLCC7179_0842, ful:C4N20_04100, lmoq:LM6179_0269, lmt:LMRG_02784